. (ModelSEED/MicrobiomeNotebooks): Propanoate metabolism
Organism: Alistipes indistinctus YIT 12060
6 reactions and 7 genes.
The model file names no subsystems; reactions are grouped by the subsystem or pathway that their identifiers have in BiGG, VMH, KEGG or MetaCyc, so a group may be only a fragment of its pathway.

1. (S)-methylmalonyl-CoA carboxy-lyase (propanoyl-CoA-forming) (rxn00672_c0), EC 4.1.1.41, 4.1.1.94, 7.2.4.3
   H+ + D-methylmalonyl-CoA → CO2 + Propionyl-CoA  (cytosol)
   Genes: KIHMBJ_10760 and KIHMBJ_10775

2. propanoyl-CoA:phosphate propanoyltransferase (rxn00670_c0), EC 2.3.1.-, 2.3.1.222, 2.3.1.8
   Phosphate + Propionyl-CoA ⇌ CoA + Propionyl phosphate  (cytosol)
   Genes: KIHMBJ_01900

3. glycerone-phosphate phosphate-lyase (methylglyoxal-forming) (rxn00748_c0), EC 4.2.3.3
   Glycerone-phosphate → Phosphate + 2-Oxopropanal  (cytosol)
   Genes: KIHMBJ_10895

4. Propane-1,2-diol:NAD+ oxidoreductase (rxn01615_c0), EC 1.1.1.77
   NAD + 1,2-Propanediol ⇌ NADH + H+ + L-Lactaldehyde  (cytosol)
   Genes: KIHMBJ_03830

5. Propane-1,3-diol:NAD+ 1-oxidoreductase (rxn01710_c0), EC 1.1.1.1, 1.1.1.202
   NADH + H+ + Propanal ⇌ NAD + Optal  (cytosol)
   Genes: KIHMBJ_03825

6. 2-oxobutanoate:ferredoxin 2-oxidoreductase (CoA-propanoylating) (rxn14178_c0), EC 1.2.7.1, 1.2.7.2
   CoA + 2-Oxobutyrate + 2 Oxidizedferredoxin → CO2 + H+ + Propionyl-CoA + 2 Reducedferredoxin  (cytosol)
   Genes: KIHMBJ_07740

Genes: KIHMBJ_10760, KIHMBJ_10775, KIHMBJ_10895, KIHMBJ_01900, KIHMBJ_03830, KIHMBJ_03825, KIHMBJ_07740